P1_D11 (Mvgnu/glyclact): Transport, Outer Membrane
Organism: an organism or community that the file does not name
87 reactions and 31 genes.
The model file names no subsystems; reactions are grouped by the subsystem or pathway that their identifiers have in BiGG, VMH, KEGG or MetaCyc, so a group may be only a fragment of its pathway.

1. 1,4-alpha-D-glucan transport via diffusion (extracellular to periplasm) irreversible, EC 2.4.1.161
   1,4-alpha-D-glucan [extracellular space] -> 1,4-alpha-D-glucan [periplasm]
   Genes: IFHBDIEI_01417

2. 2 5 diketo D gluconate transport via diffusion  extracellular to periplasm
   2,5-diketo-D-gluconate [extracellular space] <-> 2,5-diketo-D-gluconate [periplasm]

3. Ketogluconate transport via diffusion  extracellular to periplasm
   2-Dehydro-D-gluconate [extracellular space] <-> 2-Dehydro-D-gluconate [periplasm]

4. 2-oxobutanoate transport via diffusion (extracellular to periplasm)
   2-Oxobutanoate [extracellular space] <-> 2-Oxobutanoate [periplasm]
   Genes: IFHBDIEI_01361 or IFHBDIEI_03306

5. 3-methylbutanoic acid transport via diffusion (extracellular to periplasm)
   3-Methylbutanoic acid [extracellular space] <-> 3-Methylbutanoic acid [periplasm]
   Genes: IFHBDIEI_01361 or IFHBDIEI_03306

6. Protocatechuate outher membrane transport
   3,4-Dihydroxybenzoate [extracellular space] <-> 3,4-Dihydroxybenzoate [periplasm]

7. P-aminobenzoyl glutamate transport via diffusion (extracellular to periplasm)
   4-aminobenzoyl-glutamate [extracellular space] <-> 4-aminobenzoyl-glutamate [periplasm]
   Genes: IFHBDIEI_01203 or IFHBDIEI_01531 or IFHBDIEI_02397

8. 4-hydroxybenzaldehyde transport via diffusion (extracellular to periplasm)
   4-Hydroxybenzaldehyde [extracellular space] <-> 4-Hydroxybenzaldehyde [periplasm]
   Genes: IFHBDIEI_01361 or IFHBDIEI_03306

9. 4-Hydroxybenzoate transport (extracellular)
   4-Hydroxybenzoate [extracellular space] <-> 4-Hydroxybenzoate [periplasm]
   Genes: IFHBDIEI_01361 or IFHBDIEI_03306

10. 4 Oxopentanoate transport via diffusion
   4 Oxopentanoate [extracellular space] <-> 4 Oxopentanoate [periplasm]

11. Nicotinic acid transport
   6-Hydroxynicotinate [extracellular space] <-> 6-Hydroxynicotinate [periplasm]

12. N-acetylneuraminate transport via diffusion (extracellular to periplasm)
   N-Acetylneuraminate [extracellular space] <-> N-Acetylneuraminate [periplasm]
   Genes: IFHBDIEI_01531 or IFHBDIEI_02397

13. Adenosine transport via diffusion (extracellular to periplasm)
   Adenosine [extracellular space] <-> Adenosine [periplasm]
   Genes: IFHBDIEI_02280

14. Ai2 transport, outer membrane
   (2R,4S)-2-methyl-2,3,3,4-tetrahydroxytetrahydrofuran [extracellular space] <-> (2R,4S)-2-methyl-2,3,3,4-tetrahydroxytetrahydrofuran [periplasm]
   Genes: IFHBDIEI_01203 or IFHBDIEI_01531 or IFHBDIEI_02397

15. Ampicilin transport  extracellular
   Ampicillin [extracellular space] <-> Ampicillin [periplasm]

16. Arsenate transporter (extracellular to periplasm)
   Arsenate [extracellular space] <-> Arsenate [periplasm]
   Genes: IFHBDIEI_01361 or IFHBDIEI_03306

17. Beta alanyl L alanine transport via diffusion  extracellular to periplasm
   Beta alanylL alanine [extracellular space] <-> Beta alanylL alanine [periplasm]

18. Beta alanyl beta alanine transport via diffusion  extracellular to periplasm
   Beta alanyl beta alanine [extracellular space] <-> Beta alanyl beta alanine [periplasm]

19. Beta alanyl L glycine transport via diffusion  extracellular to periplasm
   Beta alanylL glycine [extracellular space] <-> Beta alanylL glycine [periplasm]

20. L Histidinylglycine transport via diffusion  extracellular to periplasm
   Beta alanylL leucine [extracellular space] <-> Beta alanylL leucine [periplasm]

21. Beta Alaninamide transport via diffusion  extracellular to periplasm
   Beta Alaninamide [extracellular space] <-> Beta Alaninamide [periplasm]

22. Butanol transport via diffusion (extracellular to periplasm)
   Butanol [extracellular space] <-> Butanol [periplasm]
   Genes: IFHBDIEI_01361 or IFHBDIEI_03306

23. Benzyl alcohol transport via diffusion (extraorganism to periplasm)
   Benzyl alcohol [periplasm] <-> Benzyl alcohol [extracellular space]
   Genes: IFHBDIEI_01361 or IFHBDIEI_03306

24. Benzaldehyde transport via diffusion (Extra-organism to periplasm)
   Benzaldehyde [periplasm] <-> Benzaldehyde [extracellular space]
   Genes: IFHBDIEI_01361 or IFHBDIEI_03306

25. Benzoate transport via diffusion (extracellular to periplasm)
   Benzoate [extracellular space] <-> Benzoate [periplasm]
   Genes: IFHBDIEI_01361 or IFHBDIEI_03306

26. L Carnosine transport via diffusion  extracellular to periplasm
   L-Carnosine [extracellular space] <-> L-Carnosine [periplasm]

27. CHOLS LPAREN ex RPAREN
   Choline sulfate [extracellular space] <-> Choline sulfate [periplasm]

28. Chloramphenicol transport via TolC system
   Chloramphenicol [periplasm] + H+ [periplasm] -> Chloramphenicol [extracellular space] + H+ [cytosol]
   Genes: (IFHBDIEI_02876 and IFHBDIEI_03835) or (IFHBDIEI_00656 and IFHBDIEI_01075 and IFHBDIEI_01076) or (IFHBDIEI_00656 and IFHBDIEI_01075 and IFHBDIEI_02794) or (IFHBDIEI_02201 and IFHBDIEI_02202 and IFHBDIEI_02203)

29. Creatine transport via diffusion  extracellular to periplasm
   Creatine cytosol [extracellular space] <-> Creatine cytosol [periplasm]

30. Cromate transport via diffusion (extracellular to periplasm)
   Chromate [extracellular space] <-> Chromate [periplasm]
   Genes: IFHBDIEI_01361 or IFHBDIEI_03306

31. Cupper transport via ton system  extracellular
   Copper [extracellular space] + H+ [periplasm] -> Copper [periplasm] + H+ [cytosol]
   Genes: IFHBDIEI_04045 and IFHBDIEI_04046

32. Deoxyadenosine transport via diffusion (extracellular to periplasm)
   Deoxyadenosine [extracellular space] <-> Deoxyadenosine [periplasm]
   Genes: IFHBDIEI_02280

33. Deoxycytidine transport via diffusion (extracellular to periplasm)
   Deoxycytidine [extracellular space] <-> Deoxycytidine [periplasm]
   Genes: IFHBDIEI_02280

34. Fatty acid (dodecanoate) transport via facilitated irreversible diffusion (extracellular to periplasm)
   Dodecanoate (n-C12:0) [extracellular space] -> Dodecanoate (n-C12:0) [periplasm]
   Genes: IFHBDIEI_01995 or IFHBDIEI_02479

35. D lysine transport via diffusion  extracellular to periplasm
   D-Lysine [extracellular space] <-> D-Lysine [periplasm]

36. Dimethyl sulfone transport via diffusion  extracellular to periplasm
   Dimethyl sulfone [extracellular space] <-> Dimethyl sulfone [periplasm]

37. D ornithine transport via diffusion  extracellular to periplasm
   D-Ornithine [extracellular space] <-> D-Ornithine [periplasm]

38. Doxorubicin transport via TolC system
   Doxorubicin [periplasm] + H+ [periplasm] -> Doxorubicin [extracellular space] + H+ [cytosol]
   Genes: (IFHBDIEI_00656 and IFHBDIEI_01075 and IFHBDIEI_01076) or (IFHBDIEI_00656 and IFHBDIEI_01075 and IFHBDIEI_02794)

39. Deoxyuridine transport via diffusion (extracellular to periplasm)
   Deoxyuridine [extracellular space] <-> Deoxyuridine [periplasm]
   Genes: IFHBDIEI_02280

40. FAD transport, outer membrane
   Flavin adenine dinucleotide oxidized [periplasm] <-> Flavin adenine dinucleotide oxidized [extracellular space]
   Genes: IFHBDIEI_01203 or IFHBDIEI_01531 or IFHBDIEI_02397

41. Ferric-dicitrate transport via ton system (extracellular)
   Fe(III)dicitrate [extracellular space] + H+ [periplasm] -> Fe(III)dicitrate [periplasm] + H+ [cytosol]
   Genes: (IFHBDIEI_04045 and IFHBDIEI_04046) or (IFHBDIEI_00025 and IFHBDIEI_00676 and IFHBDIEI_00677) or (IFHBDIEI_00373 and IFHBDIEI_04045 and IFHBDIEI_04046) or (IFHBDIEI_00677 and IFHBDIEI_03420 and IFHBDIEI_04046)

42. Ferric 2,3-dihydroxybenzoylserine transport via ton system (extracellular)
   Ferric 2,3-dihydroxybenzoylserine [extracellular space] + H+ [periplasm] -> Ferric 2,3-dihydroxybenzoylserine [periplasm] + H+ [cytosol]
   Genes: (IFHBDIEI_00677 and IFHBDIEI_04046) or (IFHBDIEI_00025 and IFHBDIEI_00676 and IFHBDIEI_00677) or (IFHBDIEI_00025 and IFHBDIEI_00676 and IFHBDIEI_00677 and IFHBDIEI_04302)

43. Fe-enterobactin transport via ton system (extracellular)
   Fe-enterobactin [extracellular space] + H+ [periplasm] -> Fe-enterobactin [periplasm] + H+ [cytosol]
   Genes: (IFHBDIEI_00677 and IFHBDIEI_04046) or (IFHBDIEI_04045 and IFHBDIEI_04046) or (IFHBDIEI_00025 and IFHBDIEI_00676 and IFHBDIEI_00677 and IFHBDIEI_02178)

44. Ferroxamine transport via ton system (extracellular)
   Generic ferrioxamine-Fe-III [extracellular space] + H+ [periplasm] -> Generic ferrioxamine-Fe-III [periplasm] + H+ [cytosol]
   Genes: (IFHBDIEI_00677 and IFHBDIEI_04046) or (IFHBDIEI_00025 and IFHBDIEI_00676 and IFHBDIEI_00677) or (IFHBDIEI_03683 and IFHBDIEI_04045 and IFHBDIEI_04046) or (IFHBDIEI_00025 and IFHBDIEI_00676 and IFHBDIEI_00677 and IFHBDIEI_03009)

45. FMN transport, outer membrane
   FMN C17H19N4O9P [periplasm] <-> FMN C17H19N4O9P [extracellular space]
   Genes: IFHBDIEI_01203 or IFHBDIEI_01531 or IFHBDIEI_02397

46. Fusidic acid transport via TolC system
   Fusidic acid [periplasm] + H+ [periplasm] -> Fusidic acid [extracellular space] + H+ [cytosol]
   Genes: (IFHBDIEI_00656 and IFHBDIEI_01075 and IFHBDIEI_01076) or (IFHBDIEI_00656 and IFHBDIEI_01075 and IFHBDIEI_02794)

47. L Glycinylglycine transport via diffusion  extracellular to periplasm
   Glycylglycine [extracellular space] <-> Glycylglycine [periplasm]

48. Guanine transport via diffusion (extracellular to periplasm)
   Guanine [extracellular space] <-> Guanine [periplasm]
   Genes: IFHBDIEI_01361 or IFHBDIEI_02280 or IFHBDIEI_03306

49. Bicarbonate transport via diffusion (extracellular to periplasm)
   Bicarbonate [extracellular space] <-> Bicarbonate [periplasm]

50. Hexadecanoate transport via facilitated irreversible diffusion (extracellular to periplasm)
   Hexadecanoate (n-C16:0) [extracellular space] -> Hexadecanoate (n-C16:0) [periplasm]
   Genes: IFHBDIEI_01995 or IFHBDIEI_02479

51. Hexadecenoate transport via facilitated irreversible diffusion (extracellular to periplasm)
   Hexadecenoate (n-C16:1) [extracellular space] -> Hexadecenoate (n-C16:1) [periplasm]
   Genes: IFHBDIEI_01995 or IFHBDIEI_02479

52. 4-hydroxyphenylacetate transport via diffusion (extracellular to periplasm)
   4-Hydroxyphenylacetate [extracellular space] <-> 4-Hydroxyphenylacetate [periplasm]
   Genes: IFHBDIEI_01203 or IFHBDIEI_01531 or IFHBDIEI_02397

53. Isobutyrate transport via diffusion (extracellular to periplasm)
   Isobutyrate [extracellular space] <-> Isobutyrate [periplasm]
   Genes: IFHBDIEI_01361 or IFHBDIEI_03306

54. Indole 3 acetate transport  exterior
   Indole 3 acetate [periplasm] <-> Indole 3 acetate [extracellular space]

55. Inosine transport via diffusion (extracellular to periplasm)
   Inosine [extracellular space] <-> Inosine [periplasm]
   Genes: IFHBDIEI_02280

56. L-cysteate transport via ABC system  (extracellular to periplasm)
   L-Cysteate [extracellular space] <-> L-Cysteate [periplasm]
   Genes: IFHBDIEI_01361 or IFHBDIEI_03306

57. Leucylleucine transport via diffusion  extracellular to periplasm
   Leucylleucine [extracellular space] <-> Leucylleucine [periplasm]

58. Linoleic acid  n C182  transport periplasm
   Linoleic acid (all cis C18:2) n-6 [extracellular space] -> Linoleic acid (all cis C18:2) n-6 [periplasm]
   Genes: IFHBDIEI_01995

59. Maltohexaose transport via diffusion (extracellular to periplasm) irreversible
   Maltohexaose [extracellular space] -> Maltohexaose [periplasm]
   Genes: IFHBDIEI_01417

60. MaltopentaoseMaltotriose transport via diffusion (extracellular to periplasm) irreversible
   Maltopentaose [extracellular space] -> Maltopentaose [periplasm]
   Genes: IFHBDIEI_01417

61. Maltotriose transport via diffusion (extracellular to periplasm) irreversible
   Maltotriose [extracellular space] -> Maltotriose [periplasm]
   Genes: IFHBDIEI_01417

62. MaltotetraoseMaltotriose transport via diffusion (extracellular to periplasm) irreversible
   Maltotetraose [extracellular space] -> Maltotetraose [periplasm]
   Genes: IFHBDIEI_01417

63. MaltoseMaltotriose transport via diffusion (extracellular to periplasm) irreversible
   Maltose [extracellular space] -> Maltose [periplasm]
   Genes: IFHBDIEI_01417

64. 1-O-methyl-Beta-D-glucuronate via diffusion (extracellular)
   1-O-methyl-Beta-D-glucuronate [extracellular space] <-> 1-O-methyl-Beta-D-glucuronate [periplasm]
   Genes: IFHBDIEI_01203 or IFHBDIEI_01531 or IFHBDIEI_02397

65. M xylene  outer membrane porin transport
   M-Xylene [extracellular space] <-> M-Xylene [periplasm]

66. Octadecanoate transport via facilitated irreversible diffusion (extracellular to periplasm)
   Octadecanoate (n-C18:0) [extracellular space] -> Octadecanoate (n-C18:0) [periplasm]
   Genes: IFHBDIEI_01995 or IFHBDIEI_02479

67. Octadecenoate (n-C18:1) transport via facilitated irreversible diffusion (extracellular to periplasm)
   Octadecenoate (n-C18:1) [extracellular space] -> Octadecenoate (n-C18:1) [periplasm]
   Genes: IFHBDIEI_01995 or IFHBDIEI_02479

68. Oxalate:Formate antiporter (extracellular to periplasm)
   Oxalate [extracellular space] <-> Oxalate [periplasm]
   Genes: IFHBDIEI_01361 or IFHBDIEI_03306

69. Pentasulfonate transport via diffusion  extracellular to periplasm
   Pentanesulfonate [extracellular space] <-> Pentanesulfonate [periplasm]

70. 1  Phenyldecanoic acid transport via diffusion  extracellular to periplasm
   10 Phenyldecanoic acid [extracellular space] -> 10 Phenyldecanoic acid [periplasm]
   Genes: IFHBDIEI_01995

71. Heme ton dependend transport system  extracellular to periplasm
   H+ [periplasm] + Protoheme [extracellular space] -> H+ [cytosol] + Protoheme [periplasm]
   Genes: IFHBDIEI_00730 and IFHBDIEI_04045 and IFHBDIEI_04046

72. Diphosphate transporter  periplasm
   Diphosphate [extracellular space] <-> Diphosphate [periplasm]

73. Pentanoate transport via diffusion (extracellular to periplasm)
   Pentanoate [extracellular space] <-> Pentanoate [periplasm]
   Genes: IFHBDIEI_01361 or IFHBDIEI_03306

74. P xylene  outer membrane porin transport
   P-methyltoluene [extracellular space] <-> P-methyltoluene [periplasm]

75. Salmochelin S4 Fe III transport via ton system extracellular
   H+ [periplasm] + Salmochelin-S4-Fe-III [extracellular space] -> H+ [cytosol] + Salmochelin-S4-Fe-III [periplasm]
   Genes: (IFHBDIEI_00025 and IFHBDIEI_00676 and IFHBDIEI_00677) or (IFHBDIEI_00025 and IFHBDIEI_00676 and IFHBDIEI_00677 and IFHBDIEI_01964) or (IFHBDIEI_00025 and IFHBDIEI_00676 and IFHBDIEI_00677 and IFHBDIEI_02178) or (IFHBDIEI_00025 and IFHBDIEI_00676 and IFHBDIEI_00677 and IFHBDIEI_04302)

76. Siroheme ton dependend transport system  extracellular to periplasm
   H+ [periplasm] + Siroheme [extracellular space] -> H+ [cytosol] + Siroheme [periplasm]
   Genes: IFHBDIEI_00730 and IFHBDIEI_04045 and IFHBDIEI_04046

77. Trinitrotoluene transport via diffusion  extracellular to periplasm  irreversible
   2 4 6 Trinitrotoluene [extracellular space] -> 2 4 6 Trinitrotoluene [periplasm]

78. Toluene  outer membrane porin transport
   Toluene [extracellular space] <-> Toluene [periplasm]
   Genes: IFHBDIEI_01361 or IFHBDIEI_03306

79. Tetradecanoate transport via facilitated irreversible diffusion (extracellular to periplasm)
   Tetradecanoate (n-C14:0) [extracellular space] -> Tetradecanoate (n-C14:0) [periplasm]
   Genes: IFHBDIEI_01995 or IFHBDIEI_02479

80. Tetradecenoate transport via facilitated irreversible diffusion (extracellular to periplasm)
   Tetradecenoate (n-C14:1) [extracellular space] -> Tetradecenoate (n-C14:1) [periplasm]
   Genes: IFHBDIEI_01995 or IFHBDIEI_02479

81. Tetracycline transport via TolC system
   H+ [periplasm] + Tetracycline [periplasm] -> H+ [cytosol] + Tetracycline [extracellular space]
   Genes: (IFHBDIEI_02876 and IFHBDIEI_03835) or (IFHBDIEI_00656 and IFHBDIEI_01075 and IFHBDIEI_01076) or (IFHBDIEI_00656 and IFHBDIEI_01075 and IFHBDIEI_02794) or (IFHBDIEI_02201 and IFHBDIEI_02202 and IFHBDIEI_02203)

82. Uridine transport via diffusion (extracellular to periplasm)
   Uridine [extracellular space] <-> Uridine [periplasm]
   Genes: IFHBDIEI_02280

83. Vacenic acid  transport via  extracellular to periplasm
   Vaccenic acid [extracellular space] -> Vaccenic acid [periplasm]
   Genes: IFHBDIEI_01995

84. Vanillin transport via diffusion  extracellular to periplasm
   Vanillin [extracellular space] <-> Vanillin [periplasm]

85. Vanillate transport via diffusion  extracellular to periplasm
   Vanillate [extracellular space] <-> Vanillate [periplasm]

86. Novobiocin transport via diffusion (extracellular to periplasm)
   Novobiocin [extracellular space] <-> Novobiocin [periplasm]
   Genes: none (spontaneous)

87. Novobiocin transport via TolC system
   H+ [periplasm] + Novobiocin [periplasm] -> H+ [cytosol] + Novobiocin [extracellular space]
   Genes: (IFHBDIEI_00656 and IFHBDIEI_01075 and IFHBDIEI_01076) or (IFHBDIEI_00656 and IFHBDIEI_01075 and IFHBDIEI_02794)